# Cardiolipin Biosynthesis CL(10:0/16:0/18:2(9Z,11Z)/22:0) (SMP0178191)

Organism: Homo sapiens
Category: Metabolic

## Summary
Cardiolipin (CL) is an important component of the inner mitochondrial membrane where it constitutes about 20% of the total lipid composition. It is essential for the optimal function of numerous enzymes that are involved in mitochondrial energy metabolism (Wikipedia). Cardiolipin biosynthesis occurs mainly in the mitochondria, but there also exists an alternative synthesis route for CDP-diacylglycerol that takes place in the endoplasmic reticulum. This second route may supplement this pathway. All membrane-localized enzymes are coloured dark green in the image. First, dihydroxyacetone phosphate (or glycerone phosphate) from glycolysis is used by the cytosolic enzyme glycerol-3-phosphate dehydrogenase [NAD(+)] to synthesize sn-glycerol 3-phosphate. Second, the mitochondrial outer membrane enzyme glycerol-3-phosphate acyltransferase esterifies an acyl-group to the sn-1 position of sn-glycerol 3-phosphate to form 1-acyl-sn-glycerol 3-phosphate (lysophosphatidic acid or LPA). Third, the enzyme 1-acyl-sn-glycerol-3-phosphate acyltransferase converts LPA into phosphatidic acid (PA or 1,2-diacyl-sn-glycerol 3-phosphate) by esterifying an acyl-group to the sn-2 position of the glycerol backbone. PA is then transferred to the inner mitochondrial membrane to continue cardiolipin synthesis. Fourth, magnesium-dependent phosphatidate cytidylyltransferase catalyzes the conversion of PA into CDP-diacylglycerol. Fifth, CDP-diacylglycerol--glycerol-3-phosphate 3-phosphatidyltransferase synthesizes phosphatidylglycerophosphate (PGP). Sixth, phosphatidylglycerophosphatase and protein-tyrosine phosphatase dephosphorylates PGP to form phosphatidylglycerol (PG). Last, cardiolipin synthase catalyzes the synthesis of cardiolipin by transferring a phosphatidyl group from a second CDP-diacylglycerol to PG. It requires a divalent metal cation cofactor.

## References
PMID 16678169, PMID 21173190, PMID 22409430, PMID 18238778, PMID 16460752, PMID 24549054, PMID 7772607, PMID 14702039, PMID 17974005